A KEGG organism pathway
Organism: Burkholderia pseudomallei NCTC 13179 (Prokaryotes > Bacteria > Betaproteobacteria > Burkholderia)
Derived from the reference map by orthology, which does not show that the pathway is active here.

Interactions and regulation (reference wiring, genes placed by orthology)
  Key: -> activation, -| inhibition, => induced expression, =| repressed expression, --- binding, -+- dissociation, ..> indirect effect, -/- lost interaction, ... state change.
  BBK_2088 [MMAB] -> Cob(II)alamin (binding/association)

Genes
  BBK_2088: ATP:cob(I)alamin adenosyltransferase, putative [K00798; EC 2.5.1.17]
  BBK_1079: homocysteine S-methyltransferase family protein [K00548; EC 2.1.1.13]
  metH (BBK_1080): metH: methionine synthase [K00548; EC 2.1.1.13]

Name of this pathway: Cobalamin transport and metabolism - Burkholderia pseudomallei NCTC 13179
KEGG pathway bpk04980
Class: Organismal Systems > Digestive system
